Cardiolipin Biosynthesis CL(16:0/16:1(9Z)/18:1(11Z)/22:0) (SMP0011708, PW012566)

Organism: Saccharomyces cerevisiae
Category: Metabolic

Steps:
1. Hydrogen Ion + Glycerone phosphate + NADPH => NADP + Glycerol 3-phosphate
2. (2E)-Hexadecenoyl-CoA + Glycerol 3-phosphate => Coenzyme A + 1-palmitoylglycerol 3-phosphate; enzyme: Glycerol-3-phosphate O-acyltransferase (GPT2, SCT1)
3. Palmityl-CoA + 1-palmitoylglycerol 3-phosphate => Coenzyme A + PA(16:0/16:1(9Z)); enzyme: oleoyl-CoA: lysophosphatidate acyltransferase (LOA1, ALE1, TGL4, SLC1, TGL5)
4. Transport: PA(16:0/16:1(9Z)) [Mitochondrial Outer Membrane] => PA(16:0/16:1(9Z)) [Inner Membrane]; transporter: Ups1/Mdm35p heterodimer (UPS1, MDM35)
5. Transport: PA(16:0/16:1(9Z)) [Endoplasmic Reticulum] => PA(16:0/16:1(9Z)) [Mitochondrial Outer Membrane]; transporter: ERMES COMPLEX (MMM1, MDM12, MDM10, MDM34)
6. PA(16:0/16:1(9Z)) + Cytidine triphosphate + Hydrogen Ion => CDP-DG(16:0/16:1(9Z)) + Pyrophosphate; enzyme: Phosphatidate cytidylyltransferase (CDS1, TAM41); EC 2.7.7.41
7. CDP-DG(16:0/16:1(9Z)) + Glycerol 3-phosphate => PGP(16:0/16:1(9Z)) + Cytidine monophosphate + Hydrogen Ion; enzyme: CDP-diacylglycerol--glycerol-3-phosphate 3-phosphatidyltransferase (PGS1); EC 2.7.8.5
8. PGP(16:0/16:1(9Z)) + Water => PG(16:0/16:1(9Z)) + Phosphate; enzyme: Phosphatidylglycerophosphatase GEP4, mitochondrial (GEP4); EC 3.1.3.27
9. PG(16:0/16:1(9Z)) + CDP-DG(18:1(11Z)/22:0) => Cytidine monophosphate + Hydrogen Ion + CL(16:0/16:1(9Z)/18:1(11Z)/22:0); enzyme: Cardiolipin synthase (CMP-forming) (CRD1); EC 2.7.8.41
10. CL(16:0/16:1(9Z)/18:1(11Z)/22:0) => CL(16:0/16:1(9Z)/18:1(11Z)/22:0) (the change is not specified)
11. CL(16:0/16:1(9Z)/18:1(11Z)/22:0) => 1-MLCL(0:0/16:0/16:0/16:0); enzyme: lipase Cldp1 (CENPK1137D_3078)
12. 1-MLCL(0:0/16:0/16:0/16:0) => 2-MLCL(16:0/16:0/16:0/0:0)
13. 2-MLCL(16:0/16:0/16:0/0:0) => 2-MLCL(16:0/16:0/16:0/0:0) (the change is not specified)
14. 2-MLCL(16:0/16:0/16:0/0:0) => CL(16:0/16:1(9Z)/18:1(11Z)/22:0); enzyme: transacylase Taz1p (CENPK1137D_1833)

Proteins:
Glycerol-3-phosphate O-acyltransferase 2 (GPT2, P36148); Glycerol-3-phosphate O-acyltransferase 1 (SCT1, P32784); acyl-CoA:lyso-phospholipid acyltransferase (ALE1, Q08548); Probable 1-acyl-sn-glycerol-3-phosphate acyltransferase (SLC1, P33333); Lipase 4 (TGL4, P36165); Lysophosphatidic acid:oleoyl-CoA acyltransferase 1 (LOA1, Q06508); Lipase 5 (TGL5, Q12043); CDP-diacylglycerol--glycerol-3-phosphate 3-phosphatidyltransferase (PGS1, P25578); Phosphatidate cytidylyltransferase, mitochondrial (TAM41, P53230); Phosphatidylglycerophosphatase GEP4, mitochondrial (GEP4, P38812); Protein UPS1, mitochondrial (UPS1, Q05776); Mitochondrial distribution and morphology protein 34 (MDM34, P53083); Phosphatidate cytidylyltransferase (CDS1, P38221); Mitochondrial distribution and morphology protein 35 (MDM35, O60200); Maintenance of mitochondrial morphology protein 1 (MMM1, P41800); Mitochondrial distribution and morphology protein 10 (MDM10, P18409); Mitochondrial distribution and morphology protein 12 (MDM12, Q92328); Cardiolipin synthase (CMP-forming) (CRD1, Q07560); lipase Cldp1 (CENPK1137D_3078, N1P9W4); transacylase Taz1p (CENPK1137D_1833, N1NWI7)

Metabolites:
(2E)-Hexadecenoyl-CoA; 1-MLCL(0:0/16:0/16:0/16:0); 1-palmitoylglycerol 3-phosphate; 2-MLCL(16:0/16:0/16:0/0:0); CDP-DG(16:0/16:1(9Z)); CDP-DG(18:1(11Z)/22:0); CL(16:0/16:1(9Z)/18:1(11Z)/22:0); Coenzyme A; Cytidine monophosphate; Cytidine triphosphate; Glycerol 3-phosphate; Glycerone phosphate; Hydrogen Ion; NADP; NADPH; PA(16:0/16:1(9Z)); PG(16:0/16:1(9Z)); PGP(16:0/16:1(9Z)); Palmityl-CoA; Phosphate; Pyrophosphate; Water

Description:
The biosynthesis of cardiolipin (CL) begins in the endoplasmic reticulum. Glycerone phosphate interacts with an NADPH resulting in the release of NADP and glycerol 3-phosphate. Glycerol 3-phosphate reacts with glycerol-3-phosphate O-acyltransferase resulting in the release of 1-acyl-sn-glycerol 3-phosphate (lysophosphatidic acid or LysoPA). The resulting compound reacts with an acyl-CoA via lysophosphatidate acyltransferase, resulting in the release of a phosphatidic acid (PA or 1,2-diacyl-sn-glycerol 3-phosphate). Phosphatidic acid is transported to the mitochondrial outer membrane. Once in, it gets transported into the mitochondrial inner membrane. The phosphatidic acid reacts with cytidine triphosphate through a phosphatidate cytidyltransferase resulting in the release of a CDP-diacylglycerol (CDP-DG). The resulting compound reacts with a glycerol 3-phosphate through a CDP-diacylglycerol-glycerol-3-phosphate 3-phosphatidyltransferase resulting in the release of cytidine monophosphate and phosphatidylglycerophosphate (PGP). PGP reacts with phosphatidylglycerophosphatase GEP4 resulting in the release of phosphatidylglycerol (PG). PG reacts with a CDP-DG through a cardiolipin synthase resulting in the release of CL and cytidine monophosphate. Cardiolipin remodelling begins with the removal of an acyl chain to form 1-monolysocardiolipin (1-MLCL) via the lipase Cld1p. This is followed by the enzyme Taz1p transferring an acyl chain from a phospholipid (e.g. phosphatidylcholine) to reform cardiolipin.

References:
PMID 24184646